Cardiolipin Biosynthesis CL(i-13:0/i-13:0/a-25:0/a-17:0) (SMP0057299, PW058220)

Organism: Homo sapiens
Category: Disease

Summary
Cardiolipin (CL) is an important component of the inner mitochondrial membrane where it constitutes about 20% of the total lipid composition. It is essential for the optimal function of numerous enzymes that are involved in mitochondrial energy metabolism. (Wikipedia) Cardiolipin biosynthesis occurs mainly in the mitochondria, but there also exists an alternative synthesis route for CDP-diacylglycerol that takes place in the endoplasmic reticulum. This second route may supplement this pathway. All membrane-localized enzymes are coloured dark green in the image. First, dihydroxyacetone phosphate (or glycerone phosphate) from glycolysis is used by the cytosolic enzyme glycerol-3-phosphate dehydrogenase [NAD(+)] to synthesize sn-glycerol 3-phosphate. Second, the mitochondrial outer membrane enzyme glycerol-3-phosphate acyltransferase esterifies an acyl-group to the sn-1 position of sn-glycerol 3-phosphate to form 1-acyl-sn-glycerol 3-phosphate (lysophosphatidic acid or LPA). Third, the enzyme 1-acyl-sn-glycerol-3-phosphate acyltransferase converts LPA into phosphatidic acid (PA or 1,2-diacyl-sn-glycerol 3-phosphate) by esterifying an acyl-group to the sn-2 position of the glycerol backbone. PA is then transferred to the inner mitochondrial membrane to continue cardiolipin synthesis. Fourth, magnesium-dependent phosphatidate cytidylyltransferase catalyzes the conversion of PA into CDP-diacylglycerol. Fifth, CDP-diacylglycerol--glycerol-3-phosphate 3-phosphatidyltransferase synthesizes phosphatidylglycerophosphate (PGP). Sixth, phosphatidylglycerophosphatase and protein-tyrosine phosphatase dephosphorylates PGP to form phosphatidylglycerol (PG). Last, cardiolipin synthase catalyzes the synthesis of cardiolipin by transferring a phosphatidyl group from a second CDP-diacylglycerol to PG. It requires a divalent metal cation cofactor. Newly synthesized cardiolipins undergo remodeling, a process carried out by the enzyme tafazzin. A mutated tafazzin gene disrupts this post-synthetic remodeling and causes Barth syndrome (BTHS), an X-linked human disease (PMID: 16973164). BTHS patients seem to lack acyl specificity and consequently, many potential cardiolipin species can exist (PMID: 16226238).

Steps
1. NADH + Dihydroxyacetone phosphate + Hydrogen Ion => NAD + Glycerol 3-phosphate; catalysed by Glycerol-3-phosphate dehydrogenase [NAD(+)], cytoplasmic (GPD1)
2. Isotridecanoyl-CoA + Glycerol 3-phosphate => Coenzyme A + LPA(i-13:0/0:0); catalysed by Glycerol-3-phosphate acyltransferase 1, mitochondrial (GPAM)
3. LPA(i-13:0/0:0) + Isotridecanoyl-CoA => Coenzyme A + PA(i-13:0/i-13:0); catalysed by 1-acyl-sn-glycerol-3-phosphate acyltransferase epsilon (AGPAT5)
4. Cytidine triphosphate + PA(i-13:0/i-13:0) => CDP-DG(i-13:0/i-13:0) + Pyrophosphate; catalysed by Phosphatidate cytidylyltransferase 2 (CDS2); EC 2.7.7.41
5. CDP-DG(i-13:0/i-13:0) + Glycerol 3-phosphate => Cytidine monophosphate + PGP(i-13:0/i-13:0); catalysed by CDP-diacylglycerol--glycerol-3-phosphate 3-phosphatidyltransferase, mitochondrial (PGS1); EC 2.7.8.5
6. Water + PGP(i-13:0/i-13:0) => Phosphate + PG(i-13:0/i-13:0); catalysed by Phosphatidylglycerophosphatase and protein-tyrosine phosphatase 1 (PTPMT1)
7. CDP-DG(a-25:0/a-17:0) + PG(i-13:0/i-13:0) => Cytidine monophosphate + CL(i-13:0/i-13:0/a-25:0/a-17:0); catalysed by Cardiolipin synthase (CRLS1)

Linked pathways
Glycolysis via Dihydroxyacetone phosphate

Proteins
Phosphatidate cytidylyltransferase 2 (CDS2, O95674); Cardiolipin synthase (CRLS1, Q9UJA2); CDP-diacylglycerol--glycerol-3-phosphate 3-phosphatidyltransferase, mitochondrial (PGS1, Q32NB8); Glycerol-3-phosphate acyltransferase 1, mitochondrial (GPAM, Q9HCL2); Glycerol-3-phosphate dehydrogenase [NAD(+)], cytoplasmic (GPD1, P21695); Phosphatidylglycerophosphatase and protein-tyrosine phosphatase 1 (PTPMT1, Q8WUK0); 1-acyl-sn-glycerol-3-phosphate acyltransferase epsilon (AGPAT5, Q9NUQ2)

Metabolites
CDP-DG(a-25:0/a-17:0); CDP-DG(i-13:0/i-13:0); CL(i-13:0/i-13:0/a-25:0/a-17:0); Coenzyme A; Cytidine monophosphate; Cytidine triphosphate; Dihydroxyacetone phosphate; Glycerol 3-phosphate; Hydrogen Ion; Isotridecanoyl-CoA; LPA(i-13:0/0:0); NAD; NADH; PA(i-13:0/i-13:0); PG(i-13:0/i-13:0); PGP(i-13:0/i-13:0); Phosphate; Pyrophosphate; Water

References
PMID 16678169, PMID 21173190, PMID 22409430, PMID 18238778, PMID 16460752, PMID 24549054, PMID 7772607, PMID 14702039, PMID 17974005